AGORA2 Escherichia coli P0305260 13: Fructose and mannose metabolism
Organism: Escherichia coli P0305260 13
18 reactions and 16 genes.

1. D-Fructose 1-Phosphate D-Glyceraldehyde-3-Phosphate-Lyase, EC 4.1.2.13
   D-Fructose 1-phosphate <-> Dihydroxyacetone phosphate + D-Glyceraldehyde  (cytosol)
   Genes: ECP030526013_RS15730
   Rhea 30854; KEGG R02568; MetaNetX MNXR99460

2. L-fuculose 1-phosphate aldolase, EC 4.1.2.17
   L-Fuculose 1-phosphate <-> Dihydroxyacetone phosphate + (S)-lactaldehyde  (cytosol)
   Genes: ECP030526013_RS15175
   MetaNetX MNXR82812

3. Rhamnulose-1-phosphate aldolase, EC 4.1.2.19
   L-Rhamnulose 1-phosphate <-> Dihydroxyacetone phosphate + (S)-lactaldehyde  (cytosol)
   Genes: ECP030526013_RS21020
   MetaNetX MNXR84117

4. L-fucose isomerase, EC 5.3.1.25
   L-fucose <-> L-fuculose  (cytosol)
   Genes: ECP030526013_RS15185
   MetaNetX MNXR2192

5. L-fuculokinase, EC 2.7.1.51
   ATP + L-fuculose -> ADP + L-Fuculose 1-phosphate + proton  (cytosol)
   Genes: ECP030526013_RS15190
   MetaNetX MNXR2193

6. Hexokinase (D-Mannose:ATP), EC 2.7.1.1, 2.7.1.7
   ATP + D-Mannose -> ADP + proton + D-Mannose 6-phosphate  (cytosol)
   Rhea 11031; KEGG R01326; MetaNetX MNXR95795

7. Mannose-6-Phosphate Isomerase, EC 5.3.1.8
   D-Mannose 6-phosphate <-> D-Fructose 6-phosphate  (cytosol)
   Genes: ECP030526013_RS08820 or ECP030526013_RS11355
   KEGG R01819; MetaNetX MNXR101382

8. mannitol-1-phosphate 5-dehydrogenase, EC 1.1.1.17
   D-Mannitol 1-phosphate + Nicotinamide adenine dinucleotide <-> D-Fructose 6-phosphate + proton + Nicotinamide adenine dinucleotide - reduced  (cytosol)
   Genes: ECP030526013_RS19270
   MetaNetX MNXR83262

9. sorbitol-6-phosphate dehydrogenase, EC 1.1.1.140
   Nicotinamide adenine dinucleotide + D-Sorbitol 6-phosphate <-> D-Fructose 6-phosphate + proton + Nicotinamide adenine dinucleotide - reduced  (cytosol)
   Genes: ECP030526013_RS14590
   MetaNetX MNXR84172

10. Phosphomannomutase, EC 5.4.2.8
   D-Mannose 1-phosphate <-> D-Mannose 6-phosphate  (cytosol)
   Genes: ECP030526013_RS11350
   Rhea 11143; KEGG R01818; MetaNetX MNXR101729

11. Mannose-1-Phosphate Guanylyltransferase (GDP), EC 2.7.7.22
   GDP + proton + D-Mannose 1-phosphate -> GDP-alpha-D-mannose(2-) + hydrogenphosphate  (cytosol)
   Genes: ECP030526013_RS11355
   Rhea 12908; KEGG R00883; MetaNetX MNXR101376

12. GDP-D-Mannose Dehydratase, EC 4.2.1.47
   GDP-alpha-D-mannose(2-) -> GDP-4-dehydro-6-deoxy-alpha-D-mannose(2-) + Water  (cytosol)
   Genes: ECP030526013_RS11375
   Rhea 23823; KEGG R00888; MetaNetX MNXR100377

13. GDP-L-Fucose Synthase, EC 1.1.1.271
   GDP-4-dehydro-6-deoxy-alpha-D-mannose(2-) + proton + Nicotinamide adenine dinucleotide phosphate - reduced -> GDP-L-fucose(2-) + Nicotinamide adenine dinucleotide phosphate  (cytosol)
   Genes: ECP030526013_RS11370
   Rhea 18888; KEGG R05692; MetaNetX MNXR100108

14. Alpha-galactosidase (EC 3.2.1.22)
   Water + mannotriose (beta-1,4) <-> D-Galactose + Melibiose  (cytosol)
   Genes: ECP030526013_RS22160
   MetaNetX MNXR79744

15. L-rhamnose isomerase, EC 5.3.1.14
   L-Rhamnose <-> L-Rhamnulose  (cytosol)
   Genes: ECP030526013_RS21025
   MetaNetX MNXR4630

16. rhamnulokinase, EC 2.7.1.5
   ATP + L-Rhamnulose -> ADP + proton + L-Rhamnulose 1-phosphate  (cytosol)
   Genes: ECP030526013_RS21030
   MetaNetX MNXR4631

17. xylose isomerase, EC 5.3.1.5
   D-glucose <-> D-Fructose  (cytosol)
   Genes: ECP030526013_RS19070
   MetaNetX MNXR93649

18. Hexokinase (D-Fructose:ATP), EC 2.7.1.1, 2.7.1.4
   ATP + D-Fructose -> ADP + D-Fructose 6-phosphate + proton  (cytosol)
   KEGG R00867; MetaNetX MNXR100614